One subsystem of 73030.0 (lanl/friendlyNets), a genome-scale metabolic model of Dechloromonas agitata: 4 reactions and 3 genes.
The model file names no subsystems; reactions are grouped by the subsystem or pathway that their identifiers have in BiGG, VMH, KEGG or MetaCyc, so a group may be only a fragment of its pathway.

1. D-Fructose 1-phosphate D-glyceraldehyde-3-phosphate-lyase, EC 4.1.2.13
   D-fructose-1-phosphate <=> D-Glyceraldehyde + Glycerone-phosphate  (cytosol)
   Genes: MBF1164885.1

2. D-Mannose 6-phosphate 1,6-phosphomutase, EC 5.4.2.8
   D-mannose-6-phosphate <=> D-Mannose1-phosphate  (cytosol)
   Genes: MBF1165130.1

3. GTP:alpha-D-mannose-1-phosphate guanylyltransferase, EC 2.7.7.13
   D-Mannose1-phosphate + GTP => GDP-mannose + PPi  (cytosol)
   Genes: MBF1165248.1

4. GDP:D-mannose-1-phosphate guanylyltransferase, EC 2.7.7.22
   GDP + D-Mannose1-phosphate => Phosphate + GDP-mannose  (cytosol)
   Genes: MBF1165248.1

Genes: MBF1165248.1, MBF1164885.1, MBF1165130.1

Subsystem: Fructose and mannose metabolism